One subsystem of 1674146.69 (emmamglass/ProbioticsAndWomensHealth), a genome-scale metabolic model of Borreliella mayonii: 42 reactions and 16 genes.
The model file names no subsystems; reactions are grouped by the subsystem or pathway that their identifiers have in BiGG, VMH, KEGG or MetaCyc, so a group may be only a fragment of its pathway.
The model names genes by KEGG entries, such as bmay:A7X70_03995. These are probably homologs, not this organism's own genes.

- Thymidine + ATP <=> dTMP + ADP + H+ in the cytosol. ATP:thymidine 5'-phosphotransferase (EC 2.7.1.21), encoded by bmay:A7X70_03995.
- ATP + H+ + dTMP <=> ADP + dTDP in the cytosol. Thymidylate Kinase (EC 2.7.4.12, 2.7.4.13, 2.7.4.9), encoded by bmay:A7X70_04005.
- TTP + Cytidine <=> dTDP + CMP + H+ in the cytosol. dTTP:cytidine 5'-phosphotransferase (EC 2.7.1.48), encoded by bbu:BB_0015.
- Uridine + TTP <=> H+ + UMP + dTDP in the cytosol. dTTP:uridine 5'-phosphotransferase (EC 2.7.1.48), encoded by bbu:BB_0015.
- ITP + Uridine <=> IDP + UMP + H+ in the cytosol. ITP:uridine 5'-phosphotransferase (EC 2.7.1.48), encoded by bbu:BB_0015.
- ITP + Cytidine <=> CMP + H+ + IDP in the cytosol. ITP:cytidine 5'-phosphotransferase (EC 2.7.1.48), encoded by bbu:BB_0015.
- dUTP + Uridine <=> dUDP + H+ + UMP in the cytosol. dUTP:uridine 5'-phosphotransferase (EC 2.7.1.48), encoded by bbu:BB_0015.
- dGTP + Uridine <=> dGDP + H+ + UMP in the cytosol. dGTP:uridine 5'-phosphotransferase (EC 2.7.1.48), encoded by bbu:BB_0015.
- GTP + Uridine <=> GDP + H+ + UMP in the cytosol. GTP:uridine 5'-phosphotransferase (EC 2.7.1.48), encoded by bbu:BB_0015.
- UTP + Uridine <=> UDP + H+ + UMP in the cytosol. UTP:uridine 5'-phosphotransferase (EC 2.7.1.48), encoded by bbu:BB_0015.
- Uridine + dCTP <=> H+ + UMP + dCDP in the cytosol. dCTP:uridine 5'-phosphotransferase (EC 2.7.1.48), encoded by bbu:BB_0015.
- ATP + Uridine <=> ADP + H+ + UMP in the cytosol. ATP:uridine 5'-phosphotransferase (EC 2.7.1.48), encoded by bbu:BB_0015.
- dATP + Uridine <=> H+ + UMP + dADP in the cytosol. dATP:uridine 5'-phosphotransferase (EC 2.7.1.48), encoded by bbu:BB_0015.
- ATP + H+ + UMP <=> ADP + UDP in the cytosol. Ump Kinase (EC 2.7.4.14, 2.7.4.22, 2.7.4.4), encoded by bmay:A7X70_04130 or bmay:A7X70_00635 or bmay:A7X70_02850.
- dATP + Cytidine <=> dADP + CMP + H+ in the cytosol. dATP:cytidine 5'-phosphotransferase (EC 2.7.1.48), encoded by bbu:BB_0015.
- dCTP + Cytidine <=> dCDP + CMP + H+ in the cytosol. dCTP:cytidine 5'-phosphotransferase (EC 2.7.1.48), encoded by bbu:BB_0015.
- H2O + dCDP => Phosphate + 2 H+ + dCMP in the cytosol. dCDP nucleotidohydrolase (EC 3.6.1.12, 3.6.1.6), encoded by wma:WM2015_2838.
- Deoxycytidine + ATP <=> dCMP + ADP + H+ in the cytosol. ATP:deoxycitidine 5'-phosphotransferase (EC 2.7.1.145, 2.7.1.74), encoded by bgb:KK9_0243.
- ATP + H+ + dCMP <=> ADP + dCDP in the cytosol. Cytidylate Kinase (EC 2.7.4.14, 2.7.4.25), encoded by bmay:A7X70_04130 or bmay:A7X70_00635.
- ATP + dCDP <=> ADP + dCTP in the cytosol. Dcdp Phosphotransferase (EC 2.7.4.6), encoded by bmay:A7X70_02325.
- dCTP + H2O => PPi + 2 H+ + dCMP in the cytosol. dCTP nucleotidohydrolase (EC 3.6.1.12, 3.6.1.65, 3.6.1.9), encoded by wma:WM2015_2838.
- dGTP + Cytidine <=> CMP + H+ + dGDP in the cytosol. dGTP:cytidine 5'-phosphotransferase (EC 2.7.1.48), encoded by bbu:BB_0015.
- dUTP + Cytidine <=> CMP + H+ + dUDP in the cytosol. dUTP:cytidine 5'-phosphotransferase (EC 2.7.1.48), encoded by bbu:BB_0015.
- ATP + H+ + dUMP <=> ADP + dUDP in the cytosol. ATP:dUMP phosphotransferase (EC 2.7.4.4, 2.7.4.9), encoded by bmay:A7X70_04005.
- ATP + dUDP <=> ADP + dUTP in the cytosol. Dudp Phosphotransferase (EC 2.7.4.6), encoded by bmay:A7X70_02325.
- H2O + dUTP => PPi + 2 H+ + dUMP in the cytosol. Dutp Pyrophosphatase (EC 3.6.1.19, 3.6.1.23), encoded by bmay:A7X70_01225.
- Deoxyuridine + ATP <=> dUMP + ADP + H+ in the cytosol. ATP:deoxyuridine 5'-phosphotransferase (EC 2.7.1.21), encoded by bmay:A7X70_03995.
- 5-10-Methylenetetrahydrofolate + dUMP + FADH2 <=> FAD + Tetrahydrofolate + dTMP in the cytosol. 5,10-Methylenetetrahydrofolate,Nadph:Dump C-Methyltransferase (EC 2.1.1.148), encoded by bmay:A7X70_06265.
- ATP + dTDP <=> ADP + TTP in the cytosol. Dtdp Phosphotransferase (EC 2.7.4.6), encoded by bmay:A7X70_02325.
- ATP + Cytidine <=> ADP + CMP + H+ in the cytosol. ATP:cytidine 5'-phosphotransferase (EC 2.7.1.-, 2.7.1.213, 2.7.1.48), encoded by bbu:BB_0015.
- GTP + Cytidine <=> GDP + CMP + H+ in the cytosol. GTP:cytidine 5'-phosphotransferase (EC 2.7.1.-, 2.7.1.48), encoded by bbu:BB_0015.
- trdox + NADPH + H+ <=> trdrd + NADP in the cytosol. Thioredoxin Reductase (Nadph) (EC 1.6.4.5, 1.8.1.9), encoded by goq:ACH46_10195 or bmay:A7X70_02575.
- H2O + H+ + Deoxycytidine <=> NH3 + Deoxyuridine in the cytosol. Deoxycytidine aminohydrolase (EC 3.5.4.14, 3.5.4.5), encoded by bmay:A7X70_03100.
- H2O + H+ + Cytidine <=> NH3 + Uridine in the cytosol. Cytidine Deaminase (EC 3.5.4.5), encoded by bmay:A7X70_03100.
- ATP + CMP + H+ <=> CDP + ADP in the cytosol. Cytidylate Kinase (EC 2.7.4.14, 2.7.4.25), encoded by bmay:A7X70_04130 or bmay:A7X70_00635.
- ATP + CDP <=> ADP + CTP in the cytosol. ATP:CDP phosphotransferase (EC 2.7.4.6), encoded by bmay:A7X70_02325.
- ATP + UDP <=> ADP + UTP in the cytosol. ATP:UDP phosphotransferase (EC 2.7.4.6), encoded by bmay:A7X70_02325.
- UTP + Cytidine <=> UDP + CMP + H+ in the cytosol. UTP:cytidine 5'-phosphotransferase (EC 2.7.1.48), encoded by bbu:BB_0015.
- H2O + ATP + L-Glutamine + UTP => CTP + ADP + Phosphate + L-Glutamate + 2 H+ in the cytosol. CTP synthase (EC 6.3.4.2), encoded by bmay:A7X70_02870.
- ATP + NH3 + UTP => ADP + Phosphate + CTP + 2 H+ in the cytosol. Utp:Ammonia Ligase (Adp-Forming) (EC 6.3.4.2), encoded by bmay:A7X70_02870.
- 2'-Deoxy-5-hydroxymethylcytidine-5'-diphosphate + ATP <=> 2'-Deoxy-5-hydroxymethylcytidine-5'-triphosphate + ADP in the cytosol. Atp:2'-Deoxy-5-Hydroxymethylcytidine-5'-Diphosphate Phosphotransferase (EC 2.7.4.6), encoded by bmay:A7X70_02325.
- H2CO3 + H2O + 2 ATP + L-Glutamine => Carbamoylphosphate + 2 ADP + Phosphate + L-Glutamate + 2 H+ in the cytosol. CARBPSYN-RXN (EC 6.3.5.5), encoded by haxi:HAALTHF_04080n.

Genes: bmay:A7X70_03995, bbu:BB_0015, goq:ACH46_10195, bmay:A7X70_02575, bgb:KK9_0243, wma:WM2015_2838, bmay:A7X70_03100, bmay:A7X70_04130, bmay:A7X70_00635, bmay:A7X70_02850, bmay:A7X70_02870, bmay:A7X70_04005, bmay:A7X70_01225, bmay:A7X70_06265, bmay:A7X70_02325, haxi:HAALTHF_04080n

Subsystem: Pyrimidine metabolism